Retinol metabolism in Lacticaseibacillus rhamnosus
Subsystem of Lactobacillus rhamnosus E800 (Tjmoutinho/Lactobacillus), a genome-scale metabolic model of Lacticaseibacillus rhamnosus. It holds 4 reactions and 3 genes.
The model file names no subsystems; reactions are grouped by the subsystem or pathway that their identifiers have in BiGG, VMH, KEGG or MetaCyc, so a group may be only a fragment of its pathway.

1. Palmitoyl-CoA:retinol O-acyltransferase, EC 2.3.1.76
   Palmitoyl-CoA + Retinol <-> CoA + Retinol palmitate  (cytosol)
   Genes: 1457191_._3_._peg_._487

2. Acyl-CoA:retinol O-acyltransferase, EC 2.3.1.76
   Retinol + Acyl-CoA <-> CoA + H+ + Retinyl ester  (cytosol)
   Genes: 1457191_._3_._peg_._487

3. Retinol:NAD+ oxidoreductase, EC 1.1.1.1, 1.1.1.105
   NAD + Retinol <-> NADH + H+ + Retinal  (cytosol)
   Genes: 1457191_._3_._peg_._1322 or 1457191_._3_._peg_._1582

4. Palmitoyl-CoA:retinol O-acyltransferase, EC 2.3.1.76
   Palmitoyl-CoA + 11-cis-Retinol <-> CoA + 11-cis-Retinyl palmitate  (cytosol)
   Genes: 1457191_._3_._peg_._487

Genes: 1457191_._3_._peg_._487, 1457191_._3_._peg_._1322, 1457191_._3_._peg_._1582